One subsystem of AGORA2 Streptococcus agalactiae FSL S3 102, a genome-scale metabolic model of Streptococcus agalactiae FSL S3 102, version 2.01: 11 reactions and 11 genes.

1. adenylsuccinate lyase, EC 4.3.2.2
   N6-(1,2-Dicarboxyethyl)-AMP ⇌ AMP + Fumarate  (cytosol)
   Genes: (SAG0040_RS18105 or WP_000625675.1) or (SAG0040_RS18105 or WP_000625675.1)

2. adenylosuccinate lyase, EC 4.3.2.2
   (S)-2-[5-Amino-1-(5-phospho-D-ribosyl)imidazole-4-carboxamido]succinate ⇌ 5-Amino-1-(5-Phospho-D-ribosyl)imidazole-4-carboxamide + Fumarate  (cytosol)
   Genes: (WP_000625675.1 or SAG0040_RS18105) or (SAG0040_RS18105 or WP_000625675.1)

3. Phosphoribosylaminoimidazolecarboxamide Formyltransferase, EC 2.1.2.3
   10-Formyltetrahydrofolate + 5-Amino-1-(5-Phospho-D-ribosyl)imidazole-4-carboxamide ⇌ 5-Formamido-1-(5-phospho-D-ribosyl)imidazole-4-carboxamide + 5,6,7,8-Tetrahydrofolate  (cytosol)
   Genes: 1154798.3.1570_12.peg

4. IMP Cyclohydrolase, EC 2.1.2.3, 3.5.4.10
   H2O + IMP ⇌ 5-Formamido-1-(5-phospho-D-ribosyl)imidazole-4-carboxamide  (cytosol)
   Genes: 1154798.3.1570_12.peg

5. Glutamine Phosphoribosyldiphosphate Amidotransferase, EC 2.4.2.14
   L-glutamine + H2O + 5-Phospho-alpha-D-ribose 1-diphosphate → L-glutamate + Diphosphate + 5-Phospho-beta-D-ribosylamine  (cytosol)
   Genes: 1154798.3.1574.peg

6. phosphoribosylglycinamide synthetase, EC 6.3.4.13
   ATP + Glycine + 5-Phospho-beta-D-ribosylamine → ADP + N1-(5-Phospho-D-ribosyl)glycinamide + H+ + phosphate  (cytosol)
   Genes: 1154798.3.1557.peg

7. phosphoribosylglycinamide formyltransferase, irreversible, EC 2.1.2.2
   10-Formyltetrahydrofolate + N1-(5-Phospho-D-ribosyl)glycinamide → N2-Formyl-N1-(5-phospho-D-ribosyl)glycinamide + H+ + 5,6,7,8-Tetrahydrofolate  (cytosol)
   Genes: 1154798.3.1572_3.peg

8. Phosphoribosylformylglycinamidine Synthase, EC 6.3.5.3
   ATP + N2-Formyl-N1-(5-phospho-D-ribosyl)glycinamide + L-glutamine + H2O → ADP + 2-(Formamido)-N1-(5-phospho-D-ribosyl)acetamidine + L-glutamate + H+ + phosphate  (cytosol)
   Genes: 1154798.3.1575_5_6.peg or 1154798.3.1575_5_6.peg

9. phosphoribosylaminoimidazole synthase, EC 6.3.3.1
   ATP + 2-(Formamido)-N1-(5-phospho-D-ribosyl)acetamidine → ADP + 5-amino-1-(5-phospho-D-ribosyl)imidazole + 2 H+ + phosphate  (cytosol)
   Genes: 1154798.3.1573_8.peg

10. Phosphoribosylaminoimidazole carboxylase, EC 4.1.1.21
   5-amino-1-(5-phospho-D-ribosyl)imidazole + ATP + Bicarbonate → 5-amino-1-(5-phospho-D-ribosyl)imidazole-4-carboxylate + ADP + H+ + phosphate  (cytosol)
   Genes: 1154798.3.1555_9.peg or 1154798.3.1556_22.peg

11. phosphoribosylaminoimidazolesuccinocarboxamide synthase, EC 6.3.2.6
   5-amino-1-(5-phospho-D-ribosyl)imidazole-4-carboxylate + L-aspartate + ATP → (S)-2-[5-Amino-1-(5-phospho-D-ribosyl)imidazole-4-carboxamido]succinate + ADP + H+ + phosphate  (cytosol)
   Genes: 1154798.3.1577_10.peg

Genes: SAG0040_RS18105, WP_000625675.1, 1154798.3.1570_12.peg, 1154798.3.1555_9.peg, 1154798.3.1556_22.peg, 1154798.3.1572_3.peg, 1154798.3.1574.peg, 1154798.3.1557.peg, 1154798.3.1573_8.peg, 1154798.3.1577_10.peg, 1154798.3.1575_5_6.peg

Subsystem: Purine synthesis